One subsystem of iML1515_NMN_heterolactic_anaerobic (SystemsBioinformatics/CatProductsAnalysis), a genome-scale metabolic model of Escherichia coli str. K-12 substr. MG1655: 221 reactions and 186 genes (part 2 of 2).
The model file names no subsystems; reactions are grouped by the subsystem or pathway that their identifiers have in BiGG, VMH, KEGG or MetaCyc, so a group may be only a fragment of its pathway.

110. Bis-molybdopterin guanine dinucleotide synthase (single GDP)
   Bis-molybdenum cofactor + GTP + H+ => Bis-molybdopterin mono-guanine dinucleotide + Diphosphate  (cytosol)
   Genes: mobA or (mobA and mobB)
   MetaNetX MNXR96315

111. Bis-molybdopterin guanine dinucleotide synthase
   Bis-molybdopterin mono-guanine dinucleotide + GTP + H+ => Bis-molybdopterin guanine dinucleotide + Diphosphate  (cytosol)
   Genes: (mobA and mobB) or mobA
   MetaNetX MNXR96316

112. Tungsten bispterin cofactor synthase
   Adenylated molybdopterin + Tungsten binding cofactor => AMP + Tungsten bispterin cofactor + Copper  (cytosol)
   Genes: moeA
   MetaNetX MNXR138151

113. Tungsten bispterin guanine dinucleotide synthase (single GDP)
   Tungsten bispterin cofactor + GTP + H+ => Tungsten bispterin cofactor mono-guanine dinucleotide + Diphosphate  (cytosol)
   Genes: (mobA and mobB) or mobA
   MetaNetX MNXR96356

114. Tungsten bispterin guanine dinucleotide synthase
   Tungsten bispterin cofactor mono-guanine dinucleotide + GTP + H+ => Tungsten bispterin cofactor guanine dinucleotide + Diphosphate  (cytosol)
   Genes: (mobA and mobB) or mobA
   MetaNetX MNXR96357

115. Tungsten pterin cofactor synthase
   2 H+ + Adenylated molybdopterin + Tungstate => AMP + Copper + H2O + Tungsten binding cofactor  (cytosol)
   Genes: moeA
   MetaNetX MNXR138920

116. Molybdenum cofactor synthase
   2 H+ + Molybdate + Adenylated molybdopterin => AMP + Copper + H2O + Molybdenum cofactor  (cytosol)
   Genes: moeA
   MetaNetX MNXR138626

117. Molybdopterin guanine dinucleotide synthase
   GTP + H+ + Molybdenum cofactor => Molybdopterin guanine dinucleotide + Diphosphate  (cytosol)
   Genes: (mobA and mobB) or mobA
   MetaNetX MNXR138629

118. Molybdopterin cytidine dinucleotide synthase
   CTP + H+ + Molybdenum cofactor => Molybdopterin cytosine dinucleotide + Diphosphate  (cytosol)
   Genes: mocA
   MetaNetX MNXR138625

119. 2-succinyl-5-enolpyruvyl-6-hydroxy-3-cyclohexene-1-carboxylate synthase, EC 2.2.1.9
   2-Oxoglutarate + H+ + Isochorismate => 2-succinyl-5-enolpyruvyl-6-hydroxy-3-cyclohexene-1-carboxylate + CO2  (cytosol)
   Genes: menD
   Rhea 25593, 25596; KEGG R08165; MetaNetX MNXR104329

120. 2-succinyl-6-hydroxy-2,4-cyclohexadiene 1-carboxylate synthase, EC 4.2.99.20
   2-succinyl-5-enolpyruvyl-6-hydroxy-3-cyclohexene-1-carboxylate => 2-Succinyl-6-hydroxy-2,4-cyclohexadiene-1-carboxylate + Pyruvate  (cytosol)
   Genes: menH
   Rhea 25598, 25600; KEGG R08166; MetaNetX MNXR111742

121. O-succinylbenzoate-CoA synthase, EC 4.2.1.113
   2-Succinyl-6-hydroxy-2,4-cyclohexadiene-1-carboxylate => H2O + O-Succinylbenzoate  (cytosol)
   Genes: menC
   Rhea 10196, 10199; KEGG R04031; MetaNetX MNXR108605

122. O-succinylbenzoate-CoA ligase, EC 6.2.1.26
   ATP + CoA + O-Succinylbenzoate => AMP + Diphosphate + O-Succinylbenzoyl-CoA  (cytosol)
   Genes: menE
   Rhea 17012, 17011; KEGG R04030; MetaNetX MNXR104612

123. 1,4-dihydroxy-2-napthoyl-CoA synthase
   H+ + O-Succinylbenzoyl-CoA => 1,4-dihydroxy-2-napthoyl-CoA + H2O  (cytosol)
   Genes: menB
   MetaNetX MNXR97412

124. 1,4-dihydroxy-2-napthoyl-CoA thioesterase
   1,4-dihydroxy-2-napthoyl-CoA + H2O => CoA + 1,4-Dihydroxy-2-naphthoate + H+  (cytosol)
   Genes: menI
   MetaNetX MNXR97413

125. Isochorismate synthase, EC 5.4.4.2
   Chorismate => Isochorismate  (cytosol)
   Genes: entC
   Rhea 18986, 18985; KEGG R01717; MetaNetX MNXR100784

126. GTP cyclohydrolase II (25drapp), EC 3.5.4.25
   GTP + 3 H2O => 2,5-Diamino-6-(ribosylamino)-4-(3H)-pyrimidinone 5'-phosphate + Formate + 2 H+ + Diphosphate  (cytosol)
   Genes: ribA
   Rhea 23707, 23705; KEGG R00425; MetaNetX MNXR100455

127. Diaminohydroxyphosphoribosylaminopryrimidine deaminase (25drapp), EC 3.5.4.26
   2,5-Diamino-6-(ribosylamino)-4-(3H)-pyrimidinone 5'-phosphate + H2O + H+ => 5-Amino-6-(5'-phosphoribosylamino)uracil + Ammonium  (cytosol)
   Genes: ribD
   Rhea 21871, 21869; KEGG R03459; MetaNetX MNXR97435

128. 5-amino-6-(5-phosphoribosylamino)uracil reductase, EC 1.1.1.193
   5-Amino-6-(5'-phosphoribosylamino)uracil + H+ + NADPH => 5-Amino-6-(5'-phosphoribitylamino)uracil + NADP+  (cytosol)
   Genes: ribD
   Rhea 17848, 17846; KEGG R03458; MetaNetX MNXR95898

129. Pyrimidine phosphatase, EC 3.1.3.104, 3.1.3.-
   5-Amino-6-(5'-phosphoribitylamino)uracil + H2O => 4-(1-D-Ribitylamino)-5-aminouracil + Phosphate  (cytosol)
   Genes: ybjI or yigB
   Rhea 25197, 25200; KEGG R07280; MetaNetX MNXR96145

130. 4-amino-4-deoxychorismate synthase, EC 2.6.1.85
   Chorismate + L-Glutamine => 4-amino-4-deoxychorismate + L-Glutamate  (cytosol)
   Genes: pabB and pabA
   Rhea 11672, 11675; KEGG R01716; MetaNetX MNXR95440

131. 4-aminobenzoate synthase, EC 4.1.3.38
   4-amino-4-deoxychorismate => 4-Aminobenzoate + H+ + Pyruvate  (cytosol)
   Genes: pabC or ubiC
   Rhea 16201, 16203; KEGG R05553; MetaNetX MNXR95436

132. Dihydropteroate synthase, EC 2.5.1.15
   4-Aminobenzoate + 6-hydroxymethyl-dihydropterin pyrophosphate => Dihydropteroate + Diphosphate  (cytosol)
   Genes: folP
   Rhea 19950, 19949; KEGG R03067; MetaNetX MNXR140085

133. Dihydrofolate synthase, EC 6.3.2.12, 6.3.2.17
   ATP + Dihydropteroate + L-Glutamate => ADP + 7,8-Dihydrofolate + H+ + Phosphate  (cytosol)
   Genes: folC
   Rhea 23585, 23587; KEGG R02237; MetaNetX MNXR140043

134. Dihydrofolate reductase, EC 1.5.1.3
   7,8-Dihydrofolate + H+ + NADPH <=> NADP+ + 5,6,7,8-Tetrahydrofolate  (cytosol)
   Genes: folM or folA
   Rhea 15010, 15009; KEGG R00939; MetaNetX MNXR97401

135. P-aminobenzoyl-glutamate hydrolase
   4-aminobenzoyl-glutamate + H2O <=> 4-Aminobenzoate + L-Glutamate  (cytosol)
   Genes: abgB and abgA

136. Glutamyl-tRNA synthetase, EC 6.1.1.17, 6.1.1.24
   ATP + L-Glutamate + TRNA (Glu) => AMP + L-Glutamyl-tRNA(Glu) + Diphosphate  (cytosol)
   Genes: gltX
   KEGG R05578; MetaNetX MNXR100295

137. Glutamyl-tRNA reductase, EC 1.2.1.70
   L-Glutamyl-tRNA(Glu) + H+ + NADPH => L-Glutamate 1-semialdehyde + NADP+ + TRNA (Glu)  (cytosol)
   Genes: hemA
   KEGG R04109; MetaNetX MNXR100294

138. Glutamate-1-semialdehyde aminotransferase, EC 5.4.3.8
   L-Glutamate 1-semialdehyde <=> 5-Amino-4-oxopentanoate  (cytosol)
   Genes: hemL
   Rhea 14265, 14267; KEGG R02272; MetaNetX MNXR99850

139. Porphobilinogen synthase, EC 4.2.1.24
   2 5-Amino-4-oxopentanoate => 2 H2O + H+ + Porphobilinogen  (cytosol)
   Genes: hemB
   Rhea 24064, 24066; KEGG R00036; MetaNetX MNXR103095

140. Hydroxymethylbilane synthase, EC 2.5.1.61, 4.3.1.8
   H2O + 4 Porphobilinogen => Hydroxymethylbilane + 4 Ammonium  (cytosol)
   Genes: hemC
   Rhea 13187, 13186; KEGG R00084; MetaNetX MNXR100658

141. Uroporphyrinogen-III synthase, EC 4.2.1.75
   Hydroxymethylbilane => H2O + Uroporphyrinogen III  (cytosol)
   Genes: hemD
   Rhea 18966, 18968; KEGG R03165; MetaNetX MNXR105139

142. Uroporphyrinogen decarboxylase (uroporphyrinogen III), EC 4.1.1.37
   4 H+ + Uroporphyrinogen III => 4 CO2 + Coproporphyrinogen III  (cytosol)
   Genes: hemE
   Rhea 19868, 19865; KEGG R03197; MetaNetX MNXR105140

143. Coproporphyrinogen oxidase (O2 required), EC 1.3.3.3
   Coproporphyrinogen III + 2 H+ + O2 => 2 CO2 + 2 H2O + Protoporphyrinogen IX  (cytosol)
   Genes: hemF
   Rhea 18257, 18258; KEGG R03220; MetaNetX MNXR96880

144. Protoporphyrinogen oxidase (aerobic), EC 1.3.3.4
   1.5 O2 + Protoporphyrinogen IX => 3 H2O + Protoporphyrin  (cytosol)
   Genes: hemG
   MetaNetX MNXR103128

145. Protoporphyrinogen oxidase (anaerobic), EC 1.3.3.4
   3 Fumarate + Protoporphyrinogen IX => Protoporphyrin + 3 Succinate  (cytosol)
   Genes: hemG
   MetaNetX MNXR103130

146. Oxygen Independent coproporphyrinogen-III oxidase, EC 1.3.98.3, 1.3.99.22
   2 S-Adenosyl-L-methionine + Coproporphyrinogen III => 2 CO2 + 2 5'-Deoxyadenosine + 2 L-Methionine + Protoporphyrinogen IX  (cytosol)
   Genes: hemN
   Rhea 15425, 15427; KEGG R06895; MetaNetX MNXR96881

147. Uroporphyrinogen methyltransferase, EC 2.1.1.107
   2 S-Adenosyl-L-methionine + Uroporphyrinogen III => 2 S-Adenosyl-L-homocysteine + Dihydrosirohydrochlorin + H+  (cytosol)
   Genes: cysG
   Rhea 32462, 32461; KEGG R03194; MetaNetX MNXR105137

148. Sirohydrochlorin dehydrogenase (NAD), EC 1.3.1.76
   Dihydrosirohydrochlorin + NAD+ => H+ + NADH + Sirohydrochlorin  (cytosol)
   Genes: cysG
   Rhea 15613, 15614; KEGG R03947; MetaNetX MNXR104373

149. O-Phospho-4-hydroxy-L-threonine:2-oxoglutarate aminotransferase, EC 2.6.1.52
   L-Glutamate + 2-Oxo-3-hydroxy-4-phosphobutanoate <=> 2-Oxoglutarate + O-Phospho-4-hydroxy-L-threonine  (cytosol)
   Genes: serC
   Rhea 16576, 16575; KEGG R05085; MetaNetX MNXR102169

150. Gamma-glutamylcysteine synthetase, EC 6.3.2.2
   ATP + L-Cysteine + L-Glutamate => ADP + Gamma-L-Glutamyl-L-cysteine + H+ + Phosphate  (cytosol)
   Genes: gshA
   Rhea 13285, 13287; KEGG R00894; MetaNetX MNXR100074

151. Glutathione synthetase, EC 6.3.2.3
   ATP + Gamma-L-Glutamyl-L-cysteine + Glycine => ADP + Reduced glutathione + H+ + Phosphate  (cytosol)
   Genes: gshB
   Rhea 13558, 13557; KEGG R00497; MetaNetX MNXR100450

152. FAD reductase, EC 1.5.1.37, 1.5.1.36, 1.5.1.45
   FAD + H+ + NADH => FADH2 + NAD+  (cytosol)
   Genes: fre
   Rhea 30150, 30149; KEGG R09748; MetaNetX MNXR99215

153. GTP diphosphokinase, EC 2.7.6.5
   ATP + GTP => AMP + Guanosine 3'-diphosphate 5'-triphosphate + H+  (cytosol)
   Genes: relA
   Rhea 22091, 22089; KEGG R00429; MetaNetX MNXR100457

154. Guanosine-5'-triphosphate,3'-diphosphate diphosphatase, EC 3.6.1.40, 3.6.1.11
   Guanosine 3'-diphosphate 5'-triphosphate + H2O => H+ + Phosphate + Guanosine 3',5'-bis(diphosphate)  (cytosol)
   Genes: gpp
   Rhea 13074, 13073; KEGG R03409; MetaNetX MNXR100099

155. Guanosine-3',5'-bis(diphosphate) 3'-diphosphatase, EC 3.1.7.2
   H2O + Guanosine 3',5'-bis(diphosphate) => GDP + Diphosphate  (cytosol)
   Genes: spoT
   Rhea 14254, 14255; KEGG R00336; MetaNetX MNXR103109

156. Guanosine 3'-diphosphate 5'-triphosphate 3'-diphosphatase, EC 3.1.7.2
   Guanosine 3'-diphosphate 5'-triphosphate + H2O => GTP + Diphosphate  (cytosol)
   Genes: spoT
   Rhea 33058, 33057; MetaNetX MNXR100094

157. NAD nucleosidase, EC 3.5.1.-, 3.2.2.5, 3.2.2.6
   H2O + NAD+ => ADPribose + H+ + Nicotinamide  (cytosol)
   Rhea 16304, 16302; KEGG R00102; MetaNetX MNXR101888

158. Hydroxyethylthiazole kinase, EC 2.7.1.50
   4-Methyl-5-(2-hydroxyethyl)-thiazole + ATP => 4-Methyl-5-(2-phosphoethyl)-thiazole + ADP + H+  (cytosol)
   Genes: thiM
   Rhea 24213, 24215; KEGG R04448; MetaNetX MNXR100611

159. Acyl-carrier protein synthase, EC 2.7.8.7
   Apoprotein + CoA => Acyl carrier protein + H+ + Adenosine 3',5'-bisphosphate  (cytosol)
   Genes: acpS or acpT
   MetaNetX MNXR95403

160. Aspartate 1-decarboxylase, EC 4.1.1.15, 4.1.1.11
   L-Aspartate + H+ => Beta-Alanine + CO2  (cytosol)
   Genes: panD
   Rhea 19500, 19499; KEGG R00489; MetaNetX MNXR96077

161. Pantothenate synthase, EC 6.3.2.1
   Beta-Alanine + ATP + (R)-Pantoate => AMP + H+ + (R)-Pantothenate + Diphosphate  (cytosol)
   Genes: panC
   Rhea 10914, 10913; KEGG R02473; MetaNetX MNXR102345

162. Pantothenate kinase, EC 2.7.1.33
   ATP + (R)-Pantothenate => D-4'-Phosphopantothenate + ADP + H+  (cytosol)
   Genes: coaA
   Rhea 16376, 16375; KEGG R03018; MetaNetX MNXR103050

163. Phosphopantothenate-cysteine ligase, EC 6.3.2.5
   D-4'-Phosphopantothenate + CTP + L-Cysteine => N-((R)-4-Phosphopantothenoyl)-L-cysteine + CMP + H+ + Diphosphate  (cytosol)
   Genes: dfp
   Rhea 19399, 19400; KEGG R04231; MetaNetX MNXR103119

164. Phosphopantothenoylcysteine decarboxylase, EC 4.1.1.36
   N-((R)-4-Phosphopantothenoyl)-L-cysteine + H+ => CO2 + Pantetheine 4'-phosphate  (cytosol)
   Genes: dfp
   Rhea 16793, 16796; KEGG R03269; MetaNetX MNXR103098

165. Pantetheine-phosphate adenylyltransferase, EC 2.7.7.3
   ATP + H+ + Pantetheine 4'-phosphate => Dephospho-CoA + Diphosphate  (cytosol)
   Genes: coaD
   Rhea 19803, 19802; KEGG R03035; MetaNetX MNXR95892

166. Dephospho-CoA kinase, EC 2.7.1.24
   ATP + Dephospho-CoA => ADP + CoA + H+  (cytosol)
   Genes: coaE
   Rhea 18248, 18245; KEGG R00130; MetaNetX MNXR97762

167. Triphosphoribosyl-dephospho-CoA synthase, EC 2.4.2.52
   ATP + Dephospho-CoA => 2'-(5''-triphosphoribosyl)-3'-dephospho-CoA + Adenine  (cytosol)
   Genes: citG
   Rhea 15119, 15117; KEGG R09675; MetaNetX MNXR104920

168. NAD synthase (nh3), EC 6.3.5.1, 6.3.1.5
   ATP + Deamino-NAD+ + Ammonium => AMP + H+ + NAD+ + Diphosphate  (cytosol)
   Genes: nadE
   Rhea 21188, 21190; KEGG R00189; MetaNetX MNXR101897

169. 1-Deoxy-D-xylulose kinase, EC 2.7.1
   ATP + 1-deoxy-D-xylulose => ADP + 1-deoxy-D-xylulose 5-phosphate + H+  (cytosol)
   Genes: xylB
   Rhea 27991, 27990; MetaNetX MNXR97832

170. 3-methyl-2-oxobutanoate hydroxymethyltransferase, EC 2.1.2.11
   3-Methyl-2-oxobutanoate + H2O + 5,10-Methylenetetrahydrofolate => 2-Dehydropantoate + 5,6,7,8-Tetrahydrofolate  (cytosol)
   Genes: panB
   Rhea 11824, 11827; KEGG R01226; MetaNetX MNXR101702

171. 2-dehydropantoate 2-reductase, EC 1.1.1.169
   2-Dehydropantoate + H+ + NADPH => NADP+ + (R)-Pantoate  (cytosol)
   Genes: panE or ilvC
   Rhea 16233, 16234; KEGG R02472; MetaNetX MNXR97779

172. Thiamine kinase, EC 2.7.1.89
   ATP + Thiamin => ADP + H+ + Thiamin monophosphate  (cytosol)
   Genes: thiK
   MetaNetX MNXR138875

173. Chorismate pyruvate lyase, EC 4.1.3.40
   Chorismate => 4-Hydroxybenzoate + Pyruvate  (cytosol)
   Genes: ubiC or pabC
   Rhea 16508, 16505; KEGG R01302; MetaNetX MNXR96711

174. Biotin sulfoxide reductase, EC 1.-.-.-
   D-biotin d-sulfoxide + H+ + NADPH => Biotin + H2O + NADP+  (cytosol)
   Genes: bisC
   Rhea 30538, 30537; KEGG R10127; MetaNetX MNXR96326

175. Biotin sulfoxide reductase
   D-biotin d-sulfoxide + H+ + NADH => Biotin + H2O + NAD+  (cytosol)
   Genes: bisC
   Rhea 30534, 30532; MetaNetX MNXR96325

176. GTP cyclohydrolase I, EC 3.5.4.16
   GTP + H2O => 2-Amino-4-hydroxy-6-(erythro-1,2,3-trihydroxypropyl)dihydropteridine triphosphate + Formate + H+  (cytosol)
   Genes: folE
   Rhea 17476, 17473; KEGG R00424; MetaNetX MNXR100453

177. Dihydroneopterin triphosphate pyrophosphatase, EC 3.6.1.67
   2-Amino-4-hydroxy-6-(erythro-1,2,3-trihydroxypropyl)dihydropteridine triphosphate + H2O => Dihydroneopterin monophosphate + H+ + Diphosphate  (cytosol)
   Genes: nudB or mutT
   Rhea 25302, 25305; KEGG R04638; MetaNetX MNXR97680

178. Dihydroneopterin monophosphate dephosphorylase, EC 3.6.1.-
   Dihydroneopterin monophosphate + H2O => Dihydroneopterin + Phosphate  (cytosol)
   Rhea 25308, 25309; KEGG R04621; MetaNetX MNXR126238

179. Dihydroneopterin epimerase
   Dihydroneopterin <=> Dihydromonapterin  (cytosol)
   Genes: folB
   MetaNetX MNXR138236

180. Dihydromonapterin reductase
   Dihydromonapterin + H+ + NADPH => NADP+ + Tetrahydromonapterin  (cytosol)
   Genes: folM
   MetaNetX MNXR97405

181. Dihydroneopterin aldolase reversible, EC 4.1.2.25
   Dihydroneopterin <=> 6-hydroxymethyl dihydropterin + Glycolaldehyde  (cytosol)
   Genes: folB
   Rhea 10541, 10540; KEGG R03504; MetaNetX MNXR125603

182. 6-hydroxymethyl-dihydropterin pyrophosphokinase, EC 2.7.6.3
   6-hydroxymethyl dihydropterin + ATP => 6-hydroxymethyl-dihydropterin pyrophosphate + AMP + H+  (cytosol)
   Genes: folK
   Rhea 11413, 11412; KEGG R03503; MetaNetX MNXR100694

183. Dihydroneopterin triphosphate 2'-epimerase, EC 5.1.99.
   2-Amino-4-hydroxy-6-(erythro-1,2,3-trihydroxypropyl)dihydropteridine triphosphate <=> Dihydromonapterin-triphosphate  (cytosol)
   Genes: folX
   MetaNetX MNXR142300

184. 6-carboxy-5,6,7,8-tetrahydropterin synthase, EC 4.1.2.50
   2-Amino-4-hydroxy-6-(erythro-1,2,3-trihydroxypropyl)dihydropteridine triphosphate + H2O => Acetaldehyde + 6-carboxy-5,6,7,8-tetrahydropterin + H+ + Inorganic triphosphate  (cytosol)
   Genes: queD
   Rhea 27969, 27968; KEGG R09959; MetaNetX MNXR95095

185. 7-deaza-7-carboxyguanine synthase, EC 4.3.99.3
   6-carboxy-5,6,7,8-tetrahydropterin + H+ => 7-deaza-7-carboxyguanine + Ammonium  (cytosol)
   Rhea 27974, 27976; KEGG R10002; MetaNetX MNXR96522

186. 7-cyano-7-carbaguanine synthase, EC 6.3.4.20
   ATP + 7-deaza-7-carboxyguanine + Ammonium => ADP + H2O + H+ + Phosphate + 7-cyano-7-carbaguanine  (cytosol)
   Genes: queC
   Rhea 27985, 27984; KEGG R09978; MetaNetX MNXR96492

187. 7-cyano-7-deazaguanine reductase, EC 1.7.1.13
   3 H+ + 2 NADPH + 7-cyano-7-carbaguanine => 2 NADP+ + 7-aminomethyl-7-deazaguanine  (cytosol)
   Genes: queF
   Rhea 13410, 13411; KEGG R07605; MetaNetX MNXR96521

188. L-aspartate oxidase
   L-Aspartate + Ubiquinone-8 => H+ + Iminoaspartate + Ubiquinol-8  (cytosol)
   Genes: nadB
   Rhea 28685, 28686; MetaNetX MNXR96091

189. Quinolinate synthase, EC 2.5.1.72
   Dihydroxyacetone phosphate + Iminoaspartate => 2 H2O + Phosphate + Quinolinate  (cytosol)
   Genes: nadA
   Rhea 25889, 25891; KEGG R04292; MetaNetX MNXR103400

190. Nicotinate-nucleotide diphosphorylase (carboxylating), EC 2.4.2.19
   2 H+ + 5-Phospho-alpha-D-ribose 1-diphosphate + Quinolinate => CO2 + Nicotinate D-ribonucleotide + Diphosphate  (cytosol)
   Genes: nadC
   Rhea 12735, 12733; KEGG R03348; MetaNetX MNXR101980

191. L-aspartate oxidase, EC 1.5.99
   L-Aspartate + Fumarate => H+ + Iminoaspartate + Succinate  (cytosol)
   Genes: nadB
   Rhea 30043, 30045; MetaNetX MNXR96093

192. L-aspartate oxidase
   L-Aspartate + Menaquinone 8 => H+ + Iminoaspartate + Menaquinol 8  (cytosol)
   Genes: nadB
   Rhea 29192, 29193; MetaNetX MNXR96092

193. L-aspartate oxidase, EC 1.4.3.16
   L-Aspartate + O2 => Hydrogen peroxide + H+ + Iminoaspartate  (cytosol)
   Genes: nadB
   Rhea 25879, 25878; KEGG R00481; MetaNetX MNXR96094

194. 2,3-dihydroxybenzoylserine hydrolase
   2,3-dihydroxybenzoylserine + H2O => 2,3-Dihydroxybenzoate + L-Serine  (cytosol)
   MetaNetX MNXR97370

195. (L-seryl)adenylate synthase
   ATP + H+ + L-Serine <=> Diphosphate + L-seryl-AMP  (cytosol)
   Genes: entF
   Rhea 28571, 28573; MetaNetX MNXR104332

196. GDP diphosphokinase, EC 2.7.6.5
   ATP + GDP => AMP + H+ + Guanosine 3',5'-bis(diphosphate)  (cytosol)
   Genes: relA or spoT
   Rhea 28098, 28101; MetaNetX MNXR100088

197. NADP phosphatase, EC 3.1.3.2, 3.1.3.-, 3.1.3.1
   H2O + NADP+ => NAD+ + Phosphate  (cytosol)
   Rhea 28050, 28052; KEGG R00118; MetaNetX MNXR101798

198. Erythrose 4-phosphate dehydrogenase, EC 1.2.1.72
   D-Erythrose 4-phosphate + H2O + NAD+ <=> 4-Phospho-D-erythronate + 2 H+ + NADH  (cytosol)
   Genes: epd or gapA
   Rhea 12058, 12057; KEGG R01825; MetaNetX MNXR97842

199. Erythronate 4-phosphate (4per) dehydrogenase, EC 1.1.1.290
   4-Phospho-D-erythronate + NAD+ <=> H+ + NADH + 2-Oxo-3-hydroxy-4-phosphobutanoate  (cytosol)
   Genes: pdxB
   Rhea 18831, 18830; KEGG R04210; MetaNetX MNXR102495

200. 4-amino-2-methyl-5-phosphomethylpyrimidine synthetase
   5-amino-1-(5-phospho-D-ribosyl)imidazole + H2O + NAD+ => 4-Amino-2-methyl-5-phosphomethylpyrimidine + 2 Formate + 3 H+ + NADH  (cytosol)
   Genes: thiC
   MetaNetX MNXR142626

201. FAD reductase, EC 1.5.1.45, 1.5.1.30
   FAD + H+ + NADPH => FADH2 + NADP+  (cytosol)
   Genes: cysJ and cysI
   Rhea 30154, 30151; KEGG R09520; MetaNetX MNXR99216

202. Glutathione hydralase (periplasmic), EC 3.4.19.13
   Reduced glutathione + H2O => Cys Gly + L-Glutamate  (periplasm)
   Genes: ggt
   Rhea 28809, 28808; KEGG R00494; MetaNetX MNXR100136

203. Malonyl-CoA methyltransferase
   S-Adenosyl-L-methionine + Malonyl CoA => S-Adenosyl-L-homocysteine + Malonyl-CoA methyl ester  (cytosol)
   Genes: bioC
   Rhea 34900, 34899; MetaNetX MNXR101337

204. 3-Oxo-glutaryl-[ACP] methyl ester synthase
   H+ + Malonyl-[acyl-carrier protein] + Malonyl-CoA methyl ester => CO2 + CoA + 3-Oxo-glutaryl-[acyl-carrier protein] methyl ester  (cytosol)
   Genes: fabH
   MetaNetX MNXR102161

205. 3-Oxo-glutaryl-[ACP] methyl ester reductase
   H+ + NADPH + 3-Oxo-glutaryl-[acyl-carrier protein] methyl ester => 3-Hydroxyglutaryl-[acyl-carrier protein] methyl ester + NADP+  (cytosol)
   Genes: fabG
   MetaNetX MNXR102160

206. 3-Oxo-glutaryl-[ACP] methyl ester dehydratase, EC 4.2.1.59
   3-Hydroxyglutaryl-[acyl-carrier protein] methyl ester => Enoylglutaryl-[acyl-carrier protein] methyl ester + H2O  (cytosol)
   Genes: fabZ
   KEGG R10117; MetaNetX MNXR102159

207. Enoylglutaryl-[ACP] methyl ester reductase, EC 1.3.1.10
   Enoylglutaryl-[acyl-carrier protein] methyl ester + H+ + NADPH => Glutaryl-[acyl-carrier protein] methyl ester + NADP+  (cytosol)
   Genes: fabI
   KEGG R10118; MetaNetX MNXR97906

208. 3-Oxo-pimeloyl-[ACP] methyl ester synthase
   Glutaryl-[acyl-carrier protein] methyl ester + H+ + Malonyl-[acyl-carrier protein] => Acyl carrier protein + CO2 + 3-Oxo-pimeloyl-[acyl-carrier protein] methyl ester  (cytosol)
   Genes: fabB
   MetaNetX MNXR102208

209. 3-Oxo-pimeloyl-[ACP] methyl ester reductase
   H+ + NADPH + 3-Oxo-pimeloyl-[acyl-carrier protein] methyl ester => 3-Hydroxypimeloyl-[acyl-carrier protein] methyl ester + NADP+  (cytosol)
   Genes: fabG
   MetaNetX MNXR102207

210. 3-Oxo-pimeloyl-[ACP] methyl ester dehydratase, EC 4.2.1.59
   3-Hydroxypimeloyl-[acyl-carrier protein] methyl ester => Enoylpimeloyl-[acyl-carrier protein] methyl ester + H2O  (cytosol)
   Genes: fabZ
   KEGG R10121; MetaNetX MNXR102206

211. Enoylpimeloyl-[ACP] methyl ester reductase, EC 1.3.1.10
   Enoylpimeloyl-[acyl-carrier protein] methyl ester + H+ + NADPH => NADP+ + Pimeloyl-[acyl-carrier protein] methyl ester  (cytosol)
   Genes: fabI
   KEGG R10122; MetaNetX MNXR97945

212. Pimeloyl-[ACP] methyl ester esterase, EC 3.1.1.85
   H2O + Pimeloyl-[acyl-carrier protein] methyl ester => Methanol + Pimeloyl-[acyl-carrier protein]  (cytosol)
   Genes: bioH
   KEGG R09725; MetaNetX MNXR103041

213. Cyclic pyranopterin monophosphate synthase, EC 4.1.99.18
   GTP + H2O => Cyclic pyranopterin monophosphate + Diphosphate  (cytosol)
   Genes: moaC and moaA
   MetaNetX MNXR142714

214. Lipoyl(octanoyl) transferase
   H+ + Octanoyl-ACP (n-C8:0ACP) => Acyl carrier protein + Octanoate (protein bound)  (cytosol)
   Genes: lipB
   MetaNetX MNXR101089

215. Lipoate-ATP adenylate transferase, EC 6.3.1.20, 2.7.7.63
   ATP + Lipoate => Lipoyl-AMP + Diphosphate  (cytosol)
   Genes: lplA
   Rhea 12914, 12915; KEGG R07770; MetaNetX MNXR101081

216. Lipoyl-adenylate protein ligase
   Lipoyl-AMP => AMP + Lipoate (protein bound)  (cytosol)
   Genes: lplA
   MetaNetX MNXR101080

217. Tyrosine lyase, EC 4.1.99.19
   S-Adenosyl-L-methionine + NADPH + L-Tyrosine => P-Cresol + 5'-Deoxyadenosine + Dehydroglycine + H+ + L-Methionine + NADP+  (cytosol)
   Genes: thiG
   Rhea 26361, 26363; MetaNetX MNXR104993

218. Carboxy-S-adenosyl-L-methionine synthase
   S-Adenosyl-L-methionine + Prephenate => Carboxy-S-adenosyl-L-methionine + H2O + Phenylpyruvate  (cytosol)
   Genes: cmoA

219. 4-Hydroxy-L-threonine kinase, EC 2.7.1
   4-Hydroxy-L-threonine + ATP => ADP + H+ + O-Phospho-4-hydroxy-L-threonine  (cytosol)
   Genes: thrB
   Rhea 28788, 28790; MetaNetX MNXR95023

220. Acid phosphatase (FMN)
   FMN + H2O => Phosphate + Riboflavin  (periplasm)
   Genes: phoA

221. Octanoate non-lipoylated apo domain ligase
   ATP + H+ + Octanoate (n-C8:0) => AMP + Octanoate (protein bound) + Diphosphate  (cytosol)
   Genes: lplA
   MetaNetX MNXR102155

Subsystem: Cofactor and Prosthetic Group Biosynthesis